Transport, periplasmatic in Escherichia coli 53638 (part 2 of 6)
Subsystem of AGORA2 Escherichia coli 53638, a genome-scale metabolic model of Escherichia coli 53638, version 2.01. It holds 1146 reactions.

- 2-Oxoglutarate [extracellular space] ⇌ 2-Oxoglutarate [periplasm]. 2-Oxoglutarate diffusion extracellular to periplasm, no gene assigned.
- 2-Oxoglutarate [periplasm] + proton [periplasm] ⇌ 2-Oxoglutarate [cytosol] + proton [cytosol]. 2-oxoglutarate reversible transport via symport, periplasmatic, no gene assigned.
- L-alanyl-L-aspartate [extracellular space] ⇌ L-alanyl-L-aspartate [periplasm]. L-alanyl-L-aspartate diffusion extracellular to periplasm, no gene assigned.
- L-alanyl-L-aspartate [periplasm] + ATP [cytosol] + Water [cytosol] → ADP [cytosol] + L-alanyl-L-aspartate [cytosol] + proton [cytosol] + hydrogenphosphate [cytosol]. L-alanyl-L-aspartate transport via ABC system, periplasmatic, no gene assigned.
- L-alanyl-L-glutamine [extracellular space] ⇌ L-alanyl-L-glutamine [periplasm]. L-alanyl-L-glutamine diffusion extracellular to periplasm, no gene assigned.
- L-alanyl-L-glutamine [periplasm] + ATP [cytosol] + Water [cytosol] → ADP [cytosol] + L-alanyl-L-glutamine [cytosol] + proton [cytosol] + hydrogenphosphate [cytosol]. L-alanyl-L-glutamine transport via ABC system, periplasmatic, no gene assigned.
- L-alanyl-L-glutamate [extracellular space] ⇌ L-alanyl-L-glutamate [periplasm]. L-alanyl-L-glutamate diffusion extracellular to periplasm, no gene assigned.
- L-alanyl-L-glutamate [periplasm] + ATP [cytosol] + Water [cytosol] → ADP [cytosol] + L-alanyl-L-glutamate [cytosol] + proton [cytosol] + hydrogenphosphate [cytosol]. L-alanyl-L-glutamate transport via ABC system, periplasmatic, no gene assigned.
- L-alanylglycine [extracellular space] ⇌ L-alanylglycine [periplasm]. L-alanylglycine diffusion extracellular to periplasm, no gene assigned.
- L-alanylglycine [periplasm] + ATP [cytosol] + Water [cytosol] → ADP [cytosol] + L-alanylglycine [cytosol] + proton [cytosol] + hydrogenphosphate [cytosol]. L-alanylglycine transport via ABC system, periplasmatic, no gene assigned.
- L-alanyl-L-histidine [extracellular space] ⇌ L-alanyl-L-histidine [periplasm]. L-alanyl-L-histidine diffusion extracellular to periplasm, no gene assigned.
- L-alanyl-L-histidine [periplasm] + ATP [cytosol] + Water [cytosol] → ADP [cytosol] + L-alanyl-L-histidine [cytosol] + proton [cytosol] + hydrogenphosphate [cytosol]. L-alanyl-L-histidine transport via ABC system, periplasmatic, no gene assigned.
- L-alanyl-L-leucine [extracellular space] ⇌ L-alanyl-L-leucine [periplasm]. L-alanyl-L-leucine diffusion extracellular to periplasm, no gene assigned.
- L-alanyl-L-leucine [periplasm] + ATP [cytosol] + Water [cytosol] → ADP [cytosol] + L-alanyl-L-leucine [cytosol] + proton [cytosol] + hydrogenphosphate [cytosol]. L-alanyl-L-leucine transport via ABC system, periplasmatic, no gene assigned.
- L-alanyl-L-threonine [extracellular space] ⇌ L-alanyl-L-threonine [periplasm]. L-alanyl-L-threonine diffusion extracellular to periplasm, no gene assigned.
- L-alanyl-L-threonine [periplasm] + ATP [cytosol] + Water [cytosol] → ADP [cytosol] + L-alanyl-L-threonine [cytosol] + proton [cytosol] + hydrogenphosphate [cytosol]. L-alanyl-L-threonine transport via ABC system, periplasmatic, no gene assigned.
- D-alanine [extracellular space] ⇌ D-alanine [periplasm]. D-alanine diffusion extracellular to periplasm, no gene assigned.
- D-alanine [periplasm] + proton [periplasm] ⇌ D-alanine [cytosol] + proton [cytosol]. D-Alanine Transport via Proton Symport, periplasmatic, no gene assigned.
- L-alanine [extracellular space] ⇌ L-alanine [periplasm]. L-alanine diffusion extracellular to periplasm, no gene assigned.
- L-alanine [periplasm] ⇌ L-alanine [cytosol]. Transport of Alanine via Pat4, periplasmatic, no gene assigned.
- L-alanine [periplasm] + proton [periplasm] → L-alanine [cytosol] + proton [cytosol]. L-alanine transport in via proton symport, periplasmatic, no gene assigned.
- Allantoin [extracellular space] ⇌ Allantoin [periplasm]. Allantoin diffusion extracellular to periplasm, no gene assigned.
- Allantoin [periplasm] + proton [periplasm] ⇌ Allantoin [cytosol] + proton [cytosol]. Allatoin transport in via proton symport, periplasmatic, no gene assigned.
- 4-Hydroxyalprazolam Glucuronide [extracellular space] ⇌ 4-Hydroxyalprazolam Glucuronide [periplasm]. 4-Hydroxyalprazolam Glucuronide diffusion extracellular to periplasm, no gene assigned.
- 4-Hydroxyalprazolam Glucuronide [periplasm] + proton [periplasm] → 4-Hydroxyalprazolam Glucuronide [cytosol] + proton [cytosol]. Glucuronate transport in via proton symport 4-Hydroxyalprazolam Glucuronide, periplasmatic, no gene assigned.
- 4-Hydroxyalprazolam [cytosol] → 4-Hydroxyalprazolam [periplasm]. beta-glucuronidase reaction product export 4-Hydroxyalprazolam, periplasmatic, no gene assigned.
- 4-Hydroxyalprazolam [extracellular space] ⇌ 4-Hydroxyalprazolam [periplasm]. 4-Hydroxyalprazolam diffusion extracellular to periplasm, no gene assigned.
- Alpha-Hydroxyalprazolam Glucuronide [extracellular space] ⇌ Alpha-Hydroxyalprazolam Glucuronide [periplasm]. Alpha-Hydroxyalprazolam Glucuronide diffusion extracellular to periplasm, no gene assigned.
- Alpha-Hydroxyalprazolam Glucuronide [periplasm] + proton [periplasm] → Alpha-Hydroxyalprazolam Glucuronide [cytosol] + proton [cytosol]. Glucuronate transport in via proton symport Alpha-Hydroxyalprazolam Glucuronide, periplasmatic, no gene assigned.
- Alpha-Hydroxyalprazolam [cytosol] → Alpha-Hydroxyalprazolam [periplasm]. beta-glucuronidase reaction product export Alpha-Hydroxyalprazolam, periplasmatic, no gene assigned.
- Alpha-Hydroxyalprazolam [extracellular space] ⇌ Alpha-Hydroxyalprazolam [periplasm]. Alpha-Hydroxyalprazolam diffusion extracellular to periplasm, no gene assigned.
- Desmethylalfentanil Glucuronide (AM14 Glucuronide) [extracellular space] ⇌ Desmethylalfentanil Glucuronide (AM14 Glucuronide) [periplasm]. Desmethylalfentanil Glucuronide (AM14 Glucuronide) diffusion extracellular to periplasm, no gene assigned.
- Desmethylalfentanil Glucuronide (AM14 Glucuronide) [periplasm] + proton [periplasm] → Desmethylalfentanil Glucuronide (AM14 Glucuronide) [cytosol] + proton [cytosol]. Glucuronate transport in via proton symport Desmethylalfentanil Glucuronide (AM14 Glucuronide), periplasmatic, no gene assigned.
- Desmethylalfentanil (AM14) [cytosol] → Desmethylalfentanil (AM14) [periplasm]. beta-glucuronidase reaction product export Desmethylalfentanil (AM14), periplasmatic, no gene assigned.
- Desmethylalfentanil (AM14) [extracellular space] ⇌ Desmethylalfentanil (AM14) [periplasm]. Desmethylalfentanil (AM14) diffusion extracellular to periplasm, no gene assigned.
- AM1c (cyclosporine) [cytosol] → AM1c (cyclosporine) [periplasm]. beta-glucuronidase reaction product export AM1c (cyclosporine), periplasmatic, no gene assigned.
- AM1c (cyclosporine) [extracellular space] ⇌ AM1c (cyclosporine) [periplasm]. AM1c (cyclosporine) diffusion extracellular to periplasm, no gene assigned.
- AM1c-glucuronide (cyclosporine) [extracellular space] ⇌ AM1c-glucuronide (cyclosporine) [periplasm]. AM1c-glucuronide (cyclosporine) diffusion extracellular to periplasm, no gene assigned.
- AM1c-glucuronide (cyclosporine) [periplasm] + proton [periplasm] → AM1c-glucuronide (cyclosporine) [cytosol] + proton [cytosol]. Glucuronate transport in via proton symport AM1c-glucuronide (cyclosporine), periplasmatic, no gene assigned.
- N-(4-Hydroxyphenyl)Propanamide Glucuronide (AM5 Glucuronide) [extracellular space] ⇌ N-(4-Hydroxyphenyl)Propanamide Glucuronide (AM5 Glucuronide) [periplasm]. N-(4-Hydroxyphenyl)Propanamide Glucuronide (AM5 Glucuronide) diffusion extracellular to periplasm, no gene assigned.
- N-(4-Hydroxyphenyl)Propanamide Glucuronide (AM5 Glucuronide) [periplasm] + proton [periplasm] → N-(4-Hydroxyphenyl)Propanamide Glucuronide (AM5 Glucuronide) [cytosol] + proton [cytosol]. Glucuronate transport in via proton symport N-(4-Hydroxyphenyl)Propanamide Glucuronide (AM5 Glucuronide), periplasmatic, no gene assigned.
- N-(4-Hydroxyphenyl)Propanamide (AM5) [cytosol] → N-(4-Hydroxyphenyl)Propanamide (AM5) [periplasm]. beta-glucuronidase reaction product export N-(4-Hydroxyphenyl)Propanamide (AM5), periplasmatic, no gene assigned.
- N-(4-Hydroxyphenyl)Propanamide (AM5) [extracellular space] ⇌ N-(4-Hydroxyphenyl)Propanamide (AM5) [periplasm]. N-(4-Hydroxyphenyl)Propanamide (AM5) diffusion extracellular to periplasm, no gene assigned.
- Desmethylnoralfentanil Glucuronide (AM6 Glucuronide) [extracellular space] ⇌ Desmethylnoralfentanil Glucuronide (AM6 Glucuronide) [periplasm]. Desmethylnoralfentanil Glucuronide (AM6 Glucuronide) diffusion extracellular to periplasm, no gene assigned.
- Desmethylnoralfentanil Glucuronide (AM6 Glucuronide) [periplasm] + proton [periplasm] → Desmethylnoralfentanil Glucuronide (AM6 Glucuronide) [cytosol] + proton [cytosol]. Glucuronate transport in via proton symport Desmethylnoralfentanil Glucuronide (AM6 Glucuronide), periplasmatic, no gene assigned.
- Desmethylnoralfentanil (AM6) [cytosol] → Desmethylnoralfentanil (AM6) [periplasm]. beta-glucuronidase reaction product export Desmethylnoralfentanil (AM6), periplasmatic, no gene assigned.
- Desmethylnoralfentanil (AM6) [extracellular space] ⇌ Desmethylnoralfentanil (AM6) [periplasm]. Desmethylnoralfentanil (AM6) diffusion extracellular to periplasm, no gene assigned.
- Carboxylamiodarone Glucuronide (M19) [extracellular space] ⇌ Carboxylamiodarone Glucuronide (M19) [periplasm]. Carboxylamiodarone Glucuronide (M19) diffusion extracellular to periplasm, no gene assigned.
- Carboxylamiodarone Glucuronide (M19) [periplasm] + proton [periplasm] → Carboxylamiodarone Glucuronide (M19) [cytosol] + proton [cytosol]. Glucuronate transport in via proton symport Carboxylamiodarone Glucuronide (M19), periplasmatic, no gene assigned.
- Carboxylamiodarone (M12) [cytosol] → Carboxylamiodarone (M12) [periplasm]. beta-glucuronidase reaction product export Carboxylamiodarone (M12), periplasmatic, no gene assigned.
- Carboxylamiodarone (M12) [extracellular space] ⇌ Carboxylamiodarone (M12) [periplasm]. Carboxylamiodarone (M12) diffusion extracellular to periplasm, no gene assigned.
- Amiodarone Glucuronide (M16) [extracellular space] ⇌ Amiodarone Glucuronide (M16) [periplasm]. Amiodarone Glucuronide (M16) diffusion extracellular to periplasm, no gene assigned.
- Amiodarone Glucuronide (M16) [periplasm] + proton [periplasm] → Amiodarone Glucuronide (M16) [cytosol] + proton [cytosol]. Glucuronate transport in via proton symport Amiodarone Glucuronide (M16), periplasmatic, no gene assigned.
- Amiodarone [cytosol] → Amiodarone [periplasm]. beta-glucuronidase reaction product export Amiodarone, periplasmatic, no gene assigned.
- Amiodarone [extracellular space] ⇌ Amiodarone [periplasm]. Amiodarone diffusion extracellular to periplasm, no gene assigned.
- Amantadine M6 Glucuronide [extracellular space] ⇌ Amantadine M6 Glucuronide [periplasm]. Amantadine M6 Glucuronide diffusion extracellular to periplasm, no gene assigned.
- Amantadine M6 Glucuronide [periplasm] + proton [periplasm] → Amantadine M6 Glucuronide [cytosol] + proton [cytosol]. Glucuronate transport in via proton symport Amantadine M6 Glucuronide, periplasmatic, no gene assigned.
- Oxidation Product Of M3 M6 [cytosol] → Oxidation Product Of M3 M6 [periplasm]. beta-glucuronidase reaction product export Oxidation Product Of M3 M6, periplasmatic, no gene assigned.
- Oxidation Product Of M3 M6 [extracellular space] ⇌ Oxidation Product Of M3 M6 [periplasm]. Oxidation Product Of M3 M6 diffusion extracellular to periplasm, no gene assigned.
- 4-Aminobenzoylglycine Glucuronide [extracellular space] ⇌ 4-Aminobenzoylglycine Glucuronide [periplasm]. 4-Aminobenzoylglycine Glucuronide diffusion extracellular to periplasm, no gene assigned.
- 4-Aminobenzoylglycine Glucuronide [periplasm] + proton [periplasm] → 4-Aminobenzoylglycine Glucuronide [cytosol] + proton [cytosol]. Glucuronate transport in via proton symport 4-Aminobenzoylglycine Glucuronide, periplasmatic, no gene assigned.
- 4-Aminobenzoylglycine [cytosol] → 4-Aminobenzoylglycine [periplasm]. beta-glucuronidase reaction product export 4-Aminobenzoylglycine, periplasmatic, no gene assigned.
- 4-Aminobenzoylglycine [extracellular space] ⇌ 4-Aminobenzoylglycine [periplasm]. 4-Aminobenzoylglycine diffusion extracellular to periplasm, no gene assigned.
- 7-Amino Nitrozepam [extracellular space] ⇌ 7-Amino Nitrozepam [periplasm]. 7-Amino Nitrozepam diffusion extracellular to periplasm, no gene assigned.
- L-arabinose [extracellular space] ⇌ L-arabinose [periplasm]. L-arabinose diffusion extracellular to periplasm, no gene assigned.
- L-arabinose [periplasm] + ATP [cytosol] + Water [cytosol] → ADP [cytosol] + L-arabinose [cytosol] + proton [cytosol] + hydrogenphosphate [cytosol]. L-arabinose transport via ABC system, periplasmatic (EC 3.6.3.17), no gene assigned.
- L-arabinose [periplasm] + proton [periplasm] ⇌ L-arabinose [cytosol] + proton [cytosol]. L-arabinose transport via proton symport, periplasmatic, no gene assigned.
- Arbutin [extracellular space] ⇌ Arbutin [periplasm]. Arbutin diffusion extracellular to periplasm, no gene assigned.
- Arbutin [periplasm] + Phosphoenolpyruvate [cytosol] → Arbutin 6-phosphate [cytosol] + Pyruvate [cytosol]. arbutin transport via PEP:Pyr PTS, periplasmatic, no gene assigned.
- L-arginine [extracellular space] ⇌ L-arginine [periplasm]. L-arginine diffusion extracellular to periplasm, no gene assigned.
- L-arginine [periplasm] + Ornithine [cytosol] ⇌ L-arginine [cytosol] + Ornithine [periplasm]. Y+Lat2 Utilized Transport, periplasmatic, no gene assigned.
- ATP [cytosol] + Water [cytosol] + Ornithine [periplasm] → ADP [cytosol] + proton [cytosol] + Ornithine [cytosol] + hydrogenphosphate [cytosol]. ornithine transport via ABC system, periplasmatic (EC 3.6.3.21), no gene assigned.
- Ornithine [cytosol] + Putrescine [periplasm] ⇌ Ornithine [periplasm] + Putrescine [cytosol]. putrescine/ornithine antiporter, periplasmatic, no gene assigned.
- Ornithine [extracellular space] ⇌ Ornithine [periplasm]. Ornithine diffusion extracellular to periplasm, no gene assigned.
- Putrescine [cytosol] → Putrescine [periplasm]. putrescine excretion (cytosol to extracellular), periplasmatic, no gene assigned.
- ATP [cytosol] + Water [cytosol] + Putrescine [periplasm] → ADP [cytosol] + proton [cytosol] + hydrogenphosphate [cytosol] + Putrescine [cytosol]. Putrescine-ABC transport, periplasmatic (EC 3.6.3.31), no gene assigned.
- proton [periplasm] + Putrescine [periplasm] → proton [cytosol] + Putrescine [cytosol]. putrescine transport in via proton symport, periplasmatic, no gene assigned.
- Putrescine [extracellular space] ⇌ Putrescine [periplasm]. Putrescine diffusion extracellular to periplasm, no gene assigned.
- L-asparagine [extracellular space] ⇌ L-asparagine [periplasm]. L-asparagine diffusion extracellular to periplasm, no gene assigned.
- L-asparagine [periplasm] + proton [periplasm] ⇌ L-asparagine [cytosol] + proton [cytosol]. L-asparagine reversible transport via proton symport, periplasmatic, no gene assigned.
- arsenite [extracellular space] ⇌ arsenite [periplasm]. arsenite diffusion extracellular to periplasm, no gene assigned.
- arsenite [periplasm] ⇌ arsenite [cytosol]. arsenite transport via diffusion, periplasmatic, no gene assigned.
- arsenate [extracellular space] ⇌ arsenate [periplasm]. arsenate diffusion extracellular to periplasm, no gene assigned.
- arsenate [periplasm] ⇌ arsenate [cytosol]. Arsenate transport via permease, periplasmatic, no gene assigned.
- L-aspartate [extracellular space] ⇌ L-aspartate [periplasm]. L-aspartate diffusion extracellular to periplasm, no gene assigned.
- L-aspartate [periplasm] + ATP [cytosol] + Water [cytosol] → ADP [cytosol] + L-aspartate [cytosol] + proton [cytosol] + hydrogenphosphate [cytosol]. L-aspartate transport via ABC system, periplasmatic (EC 3.6.3.21), no gene assigned.
- L-aspartate [periplasm] + 2 proton [periplasm] → L-aspartate [cytosol] + 2 proton [cytosol]. Aspartate transport via proton symport (2 H) irreversible, periplasmatic, no gene assigned.
- L-aspartate [periplasm] + 3 proton [periplasm] → L-aspartate [cytosol] + 3 proton [cytosol]. L-asparate transport via proton symport (3 H), periplasmatic, no gene assigned.
- atorvastatin-acid [cytosol] → atorvastatin-acid [periplasm]. beta-glucuronidase reaction product export atorvastatin-acid, periplasmatic, no gene assigned.
- atorvastatin-acid [extracellular space] ⇌ atorvastatin-acid [periplasm]. atorvastatin-acid diffusion extracellular to periplasm, no gene assigned.
- atorvastatin-acyl-glucuronide / G2 [extracellular space] ⇌ atorvastatin-acyl-glucuronide / G2 [periplasm]. atorvastatin-acyl-glucuronide / G2 diffusion extracellular to periplasm, no gene assigned.
- atorvastatin-acyl-glucuronide / G2 [periplasm] + proton [periplasm] → atorvastatin-acyl-glucuronide / G2 [cytosol] + proton [cytosol]. Glucuronate transport in via proton symport atorvastatin-acyl-glucuronide / G2, periplasmatic, no gene assigned.
- atorvastatin-ether-glucuronide -G1 [extracellular space] ⇌ atorvastatin-ether-glucuronide -G1 [periplasm]. atorvastatin-ether-glucuronide -G1 diffusion extracellular to periplasm, no gene assigned.
- atorvastatin-ether-glucuronide -G1 [periplasm] + proton [periplasm] → atorvastatin-ether-glucuronide -G1 [cytosol] + proton [cytosol]. Glucuronate transport in via proton symport atorvastatin-ether-glucuronide -G1, periplasmatic, no gene assigned.
- atorvastatin-lactone-ether-glucuronide / G3 [extracellular space] ⇌ atorvastatin-lactone-ether-glucuronide / G3 [periplasm]. atorvastatin-lactone-ether-glucuronide / G3 diffusion extracellular to periplasm, no gene assigned.
- atorvastatin-lactone-ether-glucuronide / G3 [periplasm] + proton [periplasm] → atorvastatin-lactone-ether-glucuronide / G3 [cytosol] + proton [cytosol]. Glucuronate transport in via proton symport atorvastatin-lactone-ether-glucuronide / G3, periplasmatic, no gene assigned.
- atorvastatin-lactone [cytosol] → atorvastatin-lactone [periplasm]. beta-glucuronidase reaction product export atorvastatin-lactone, periplasmatic, no gene assigned.
- atorvastatin-lactone [extracellular space] ⇌ atorvastatin-lactone [periplasm]. atorvastatin-lactone diffusion extracellular to periplasm, no gene assigned.
- Bis-(P-Hydroxy-Phenyl)-Pyridyl-2-Methane Glucuronide [extracellular space] ⇌ Bis-(P-Hydroxy-Phenyl)-Pyridyl-2-Methane Glucuronide [periplasm]. Bis-(P-Hydroxy-Phenyl)-Pyridyl-2-Methane Glucuronide diffusion extracellular to periplasm, no gene assigned.
- Bis-(P-Hydroxy-Phenyl)-Pyridyl-2-Methane Glucuronide [periplasm] + proton [periplasm] → Bis-(P-Hydroxy-Phenyl)-Pyridyl-2-Methane Glucuronide [cytosol] + proton [cytosol]. Glucuronate transport in via proton symport Bis-(P-Hydroxy-Phenyl)-Pyridyl-2-Methane Glucuronide, periplasmatic, no gene assigned.
- (Bis-(P-Hydroxyphenyl)-Pyridyl-2-Methane [cytosol] → (Bis-(P-Hydroxyphenyl)-Pyridyl-2-Methane [periplasm]. beta-glucuronidase reaction product export (Bis-(P-Hydroxyphenyl)-Pyridyl-2-Methane, periplasmatic, no gene assigned.
- (Bis-(P-Hydroxyphenyl)-Pyridyl-2-Methane [extracellular space] ⇌ (Bis-(P-Hydroxyphenyl)-Pyridyl-2-Methane [periplasm]. (Bis-(P-Hydroxyphenyl)-Pyridyl-2-Methane diffusion extracellular to periplasm, no gene assigned.
- BILR 355 [cytosol] → BILR 355 [periplasm]. beta-glucuronidase reaction product export BILR 355, periplasmatic, no gene assigned.
- BILR 355 [extracellular space] ⇌ BILR 355 [periplasm]. BILR 355 diffusion extracellular to periplasm, no gene assigned.
- BILR M10 [extracellular space] ⇌ BILR M10 [periplasm]. BILR M10 diffusion extracellular to periplasm, no gene assigned.
- BILR M10 [periplasm] + proton [periplasm] → BILR M10 [cytosol] + proton [cytosol]. Glucuronate transport in via proton symport BILR M10, periplasmatic, no gene assigned.
- BILR M12 [extracellular space] ⇌ BILR M12 [periplasm]. BILR M12 diffusion extracellular to periplasm, no gene assigned.
- BILR M12 [periplasm] + proton [periplasm] → BILR M12 [cytosol] + proton [cytosol]. Glucuronate transport in via proton symport BILR M12, periplasmatic, no gene assigned.
- BILR M14 [cytosol] → BILR M14 [periplasm]. beta-glucuronidase reaction product export BILR M14, periplasmatic, no gene assigned.
- BILR M14 [extracellular space] ⇌ BILR M14 [periplasm]. BILR M14 diffusion extracellular to periplasm, no gene assigned.
- BILR M15 [extracellular space] ⇌ BILR M15 [periplasm]. BILR M15 diffusion extracellular to periplasm, no gene assigned.
- BILR M15 [periplasm] + proton [periplasm] → BILR M15 [cytosol] + proton [cytosol]. Glucuronate transport in via proton symport BILR M15, periplasmatic, no gene assigned.
- BILR M16 [extracellular space] ⇌ BILR M16 [periplasm]. BILR M16 diffusion extracellular to periplasm, no gene assigned.
- BILR M16 [periplasm] + proton [periplasm] → BILR M16 [cytosol] + proton [cytosol]. Glucuronate transport in via proton symport BILR M16, periplasmatic, no gene assigned.
- BILR M7 [cytosol] → BILR M7 [periplasm]. beta-glucuronidase reaction product export BILR M7, periplasmatic, no gene assigned.
- BILR M7 [extracellular space] ⇌ BILR M7 [periplasm]. BILR M7 diffusion extracellular to periplasm, no gene assigned.
- Bosentan Glucuronide [extracellular space] ⇌ Bosentan Glucuronide [periplasm]. Bosentan Glucuronide diffusion extracellular to periplasm, no gene assigned.
- Bosentan Glucuronide [periplasm] + proton [periplasm] → Bosentan Glucuronide [cytosol] + proton [cytosol]. Glucuronate transport in via proton symport Bosentan Glucuronide, periplasmatic, no gene assigned.
- Bosentan [cytosol] → Bosentan [periplasm]. beta-glucuronidase reaction product export Bosentan, periplasmatic, no gene assigned.
- Bosentan [extracellular space] ⇌ Bosentan [periplasm]. Bosentan diffusion extracellular to periplasm, no gene assigned.
- Biotin [extracellular space] ⇌ Biotin [periplasm]. Biotin diffusion extracellular to periplasm, no gene assigned.
- Biotin [periplasm] ⇌ Biotin [cytosol]. Biotin uptake via permease (reversible), periplasmatic, no gene assigned.
- butanesulfonate [extracellular space] ⇌ butanesulfonate [periplasm]. butanesulfonate diffusion extracellular to periplasm, no gene assigned.
- ATP [cytosol] + butanesulfonate [periplasm] + Water [cytosol] → ADP [cytosol] + butanesulfonate [cytosol] + proton [cytosol] + hydrogenphosphate [cytosol]. butanesulfonate transport via ABC system, periplasmatic, no gene assigned.
- Butyrate [extracellular space] ⇌ Butyrate [periplasm]. butyrate diffusion extracellular to periplasm, no gene assigned.
- Butyrate [periplasm] + proton [periplasm] ⇌ Butyrate [cytosol] + proton [cytosol]. Butyrate Transport via Proton Symport, Reversible, periplasmatic, no gene assigned.
- Benzamide [periplasm] + proton [periplasm] ⇌ Benzamide [cytosol] + proton [cytosol]. Benzamide transport via proton symport, periplasm, no gene assigned.
- Benzoic Acid Glucuronide [extracellular space] ⇌ Benzoic Acid Glucuronide [periplasm]. Benzoic Acid Glucuronide diffusion extracellular to periplasm, no gene assigned.
- Benzoic Acid Glucuronide [periplasm] + proton [periplasm] → Benzoic Acid Glucuronide [cytosol] + proton [cytosol]. Glucuronate transport in via proton symport Benzoic Acid Glucuronide, periplasmatic, no gene assigned.
- benzoate [cytosol] → benzoate [periplasm]. beta-glucuronidase reaction product export Benzoate, periplasmatic, no gene assigned.
- benzoate [extracellular space] ⇌ benzoate [periplasm]. benzoate diffusion extracellular to periplasm, no gene assigned.
- chenodeoxycholate [extracellular space] ⇌ chenodeoxycholate [periplasm]. chenodeoxycholate diffusion extracellular to periplasm, no gene assigned.
- chenodeoxycholate [periplasm] + proton [periplasm] ⇌ chenodeoxycholate [cytosol] + proton [cytosol]. Bile acid transport, chenodeoxycholate, periplasmatic, no gene assigned.
- calcium(2+) [extracellular space] ⇌ calcium(2+) [periplasm]. calcium(2+) diffusion extracellular to periplasm (EC 3.6.3.8), no gene assigned.
- calcium(2+) [periplasm] + proton [cytosol] → calcium(2+) [cytosol] + proton [periplasm]. Calcium transport via proton antiport, irreversible, periplasmatic, no gene assigned.
- S-carboxy ibuprofen glucuronide [extracellular space] ⇌ S-carboxy ibuprofen glucuronide [periplasm]. S-carboxy ibuprofen glucuronide diffusion extracellular to periplasm, no gene assigned.
- S-carboxy ibuprofen glucuronide [periplasm] + proton [periplasm] → S-carboxy ibuprofen glucuronide [cytosol] + proton [cytosol]. Glucuronate transport in via proton symport (in),S-carboxy ibuprofen glucuronide, periplasmatic, no gene assigned.
- S-carboxy ibuprofen [cytosol] → S-carboxy ibuprofen [periplasm]. beta-glucuronidase reaction product export,S-carboxy ibuprofen, periplasmatic, no gene assigned.
- S-carboxy ibuprofen [extracellular space] ⇌ S-carboxy ibuprofen [periplasm]. S-carboxy ibuprofen diffusion extracellular to periplasm, no gene assigned.
- Cob(I)alamin [extracellular space] ⇌ Cob(I)alamin [periplasm]. Cob(I)alamin diffusion extracellular to periplasm, no gene assigned.
- ATP [cytosol] + Cob(I)alamin [periplasm] + Water [cytosol] → ADP [cytosol] + Cob(I)alamin [cytosol] + proton [cytosol] + hydrogenphosphate [cytosol]. Cob(1)alamin transport via ABC system, periplasmatic (EC 3.6.3.33), no gene assigned.
- Cob(I)alamin [cytosol] → Cob(I)alamin [periplasm]. Cobalamin secretion, periplasmatic, no gene assigned.
- Cob(II)alamin [extracellular space] ⇌ Cob(II)alamin [periplasm]. Cob(II)alamin diffusion extracellular to periplasm, no gene assigned.
- ATP [cytosol] + Cob(II)alamin [periplasm] + Water [cytosol] → ADP [cytosol] + Cob(II)alamin [cytosol] + proton [cytosol] + hydrogenphosphate [cytosol]. Cob(II)alamin transport via ABC system, periplasmatic, no gene assigned.
- Carbamazepine Glucuronide [extracellular space] ⇌ Carbamazepine Glucuronide [periplasm]. Carbamazepine Glucuronide diffusion extracellular to periplasm, no gene assigned.
- Carbamazepine Glucuronide [periplasm] + proton [periplasm] → Carbamazepine Glucuronide [cytosol] + proton [cytosol]. Glucuronate transport in via proton symport Carbamazepine Glucuronide, periplasmatic, no gene assigned.
- Carbamazepine [cytosol] → Carbamazepine [periplasm]. beta-glucuronidase reaction product export Carbamazepine, periplasmatic, no gene assigned.
- Carbamazepine [extracellular space] ⇌ Carbamazepine [periplasm]. Carbamazepine diffusion extracellular to periplasm, no gene assigned.
- ATP [cytosol] + Cadmium [cytosol] + Water [cytosol] → ADP [cytosol] + Cadmium [periplasm] + proton [cytosol] + hydrogenphosphate [cytosol]. cadmium transport out via ABC system, periplasmatic, no gene assigned.
- Cadmium [extracellular space] ⇌ Cadmium [periplasm]. Cadmium diffusion extracellular to periplasm, no gene assigned.
- CD6168 Glucuronide [extracellular space] ⇌ CD6168 Glucuronide [periplasm]. CD6168 Glucuronide diffusion extracellular to periplasm, no gene assigned.
- CD6168 Glucuronide [periplasm] + proton [periplasm] → CD6168 Glucuronide [cytosol] + proton [cytosol]. Glucuronate transport in via proton symport CD6168 Glucuronide, periplasmatic, no gene assigned.
- CD6168 [cytosol] → CD6168 [periplasm]. beta-glucuronidase reaction product export CD6168, periplasmatic, no gene assigned.
- CD6168 [extracellular space] ⇌ CD6168 [periplasm]. CD6168 diffusion extracellular to periplasm, no gene assigned.
- L-cysteinylglycine [extracellular space] ⇌ L-cysteinylglycine [periplasm]. L-cysteinylglycine diffusion extracellular to periplasm, no gene assigned.
- ATP [cytosol] + L-cysteinylglycine [periplasm] + Water [cytosol] → ADP [cytosol] + L-cysteinylglycine [cytosol] + proton [cytosol] + hydrogenphosphate [cytosol]. L-cysteinylglycine transport via ABC system, periplasmatic, no gene assigned.
- Chloramphenicol 3-Glucuronide [extracellular space] ⇌ Chloramphenicol 3-Glucuronide [periplasm]. Chloramphenicol 3-Glucuronide diffusion extracellular to periplasm, no gene assigned.
- Chloramphenicol 3-Glucuronide [periplasm] + proton [periplasm] → Chloramphenicol 3-Glucuronide [cytosol] + proton [cytosol]. Glucuronate transport in via proton symport Chloramphenicol 3-Glucuronide, periplasmatic, no gene assigned.
- Chloramphenicol [cytosol] → Chloramphenicol [periplasm]. beta-glucuronidase reaction product export Chloramphenicol, periplasmatic, no gene assigned.
- Chloramphenicol [extracellular space] ⇌ Chloramphenicol [periplasm]. Chloramphenicol diffusion extracellular to periplasm, no gene assigned.
- Cholate [extracellular space] ⇌ Cholate [periplasm]. Cholate diffusion extracellular to periplasm, no gene assigned.
- Cholate [periplasm] + proton [periplasm] ⇌ Cholate [cytosol] + proton [cytosol]. Bile acid transport, cholate, periplasmatic, no gene assigned.
- Choline [extracellular space] ⇌ Choline [periplasm]. Choline diffusion extracellular to periplasm, no gene assigned.
- Choline [periplasm] + proton [periplasm] ⇌ Choline [cytosol] + proton [cytosol]. choline transport via proton symport, reversible, periplasmatic, no gene assigned.
- Citrate [extracellular space] ⇌ Citrate [periplasm]. Citrate diffusion extracellular to periplasm, no gene assigned.
- Citrate [periplasm] + Succinate [cytosol] ⇌ Citrate [cytosol] + Succinate [periplasm]. Citrate transport via succinate antiport, periplasmatic, no gene assigned.
- 2 proton [periplasm] + Succinate [periplasm] → 2 proton [cytosol] + Succinate [cytosol]. succinate transport via proton symport (2 H), periplasmatic, no gene assigned.
- Succinate [cytosol] ⇌ Succinate [periplasm]. Succinate transport via diffusion, periplasmatic, no gene assigned.
- 3 proton [periplasm] + Succinate [periplasm] → 3 proton [cytosol] + Succinate [cytosol]. Succintate transport via proton symport (3 H), periplasmatic, no gene assigned.
- Succinate [extracellular space] ⇌ Succinate [periplasm]. Succinate diffusion extracellular to periplasm, no gene assigned.
- Carboxycelecoxib Glucuronide [extracellular space] ⇌ Carboxycelecoxib Glucuronide [periplasm]. Carboxycelecoxib Glucuronide diffusion extracellular to periplasm, no gene assigned.
- Carboxycelecoxib Glucuronide [periplasm] + proton [periplasm] → Carboxycelecoxib Glucuronide [cytosol] + proton [cytosol]. Glucuronate transport in via proton symport Carboxycelecoxib Glucuronide, periplasmatic, no gene assigned.
- Carboxycelecoxib [cytosol] → Carboxycelecoxib [periplasm]. beta-glucuronidase reaction product export Carboxycelecoxib, periplasmatic, no gene assigned.
- Carboxycelecoxib [extracellular space] ⇌ Carboxycelecoxib [periplasm]. Carboxycelecoxib diffusion extracellular to periplasm, no gene assigned.
- Celecoxib Glucuronide [extracellular space] ⇌ Celecoxib Glucuronide [periplasm]. Celecoxib Glucuronide diffusion extracellular to periplasm, no gene assigned.
- Celecoxib Glucuronide [periplasm] + proton [periplasm] → Celecoxib Glucuronide [cytosol] + proton [cytosol]. Glucuronate transport in via proton symport Celecoxib Glucuronide, periplasmatic, no gene assigned.
- Celecoxib [cytosol] → Celecoxib [periplasm]. beta-glucuronidase reaction product export Celecoxib, periplasmatic, no gene assigned.
- Celecoxib [extracellular space] ⇌ Celecoxib [periplasm]. Celecoxib diffusion extracellular to periplasm, no gene assigned.
- Clopidogrel Carboxylic Acid [cytosol] → Clopidogrel Carboxylic Acid [periplasm]. beta-glucuronidase reaction product export Clopidogrel Carboxylic Acid, periplasmatic, no gene assigned.
- Clopidogrel Carboxylic Acid [extracellular space] ⇌ Clopidogrel Carboxylic Acid [periplasm]. Clopidogrel Carboxylic Acid diffusion extracellular to periplasm, no gene assigned.
- Clopidogrel Acyl-Beta-D-Glucuronide [extracellular space] ⇌ Clopidogrel Acyl-Beta-D-Glucuronide [periplasm]. Clopidogrel Acyl-Beta-D-Glucuronide diffusion extracellular to periplasm, no gene assigned.
- Clopidogrel Acyl-Beta-D-Glucuronide [periplasm] + proton [periplasm] → Clopidogrel Acyl-Beta-D-Glucuronide [cytosol] + proton [cytosol]. Glucuronate transport in via proton symport Clopidogrel Acyl-Beta-D-Glucuronide, periplasmatic, no gene assigned.
- Chloride [extracellular space] ⇌ Chloride [periplasm]. Chloride diffusion extracellular to periplasm, no gene assigned.
- Chloride [periplasm] ⇌ Chloride [cytosol]. Major Facilitator(MFS) TCDB:2.A.1.14.6, periplasmatic, no gene assigned.
- Carbon dioxide [extracellular space] ⇌ Carbon dioxide [periplasm]. carbon dioxide diffusion extracellular to periplasm, no gene assigned.
- Carbon dioxide [periplasm] ⇌ Carbon dioxide [cytosol]. CO2 Transporter via Diffusion, periplasmatic, no gene assigned.
- Co2+ [extracellular space] ⇌ Co2+ [periplasm]. Co2+ diffusion extracellular to periplasm, no gene assigned.
- Co2+ [cytosol] ⇌ Co2+ [periplasm]. cobalt transport in/out via permease (no H+), periplasmatic, no gene assigned.
- L-Carnitine [extracellular space] ⇌ L-Carnitine [periplasm]. L-Carnitine diffusion extracellular to periplasm, no gene assigned.
- L-Carnitine [periplasm] + gamma-butyrobetaine [cytosol] ⇌ L-Carnitine [cytosol] + gamma-butyrobetaine [periplasm]. Carnitine/butyrobetaine antiporter, periplasmatic, no gene assigned.
- gamma-butyrobetaine [extracellular space] ⇌ gamma-butyrobetaine [periplasm]. gamma-butyrobetaine diffusion extracellular to periplasm, no gene assigned.
- cerivastatin-M1 [cytosol] → cerivastatin-M1 [periplasm]. beta-glucuronidase reaction product export cerivastatin-M1, periplasmatic, no gene assigned.
- cerivastatin-M1 [extracellular space] ⇌ cerivastatin-M1 [periplasm]. cerivastatin-M1 diffusion extracellular to periplasm, no gene assigned.
- cerivastatin-M23 [cytosol] → cerivastatin-M23 [periplasm]. beta-glucuronidase reaction product export cerivastatin-M23, periplasmatic, no gene assigned.
- cerivastatin-M23 [extracellular space] ⇌ cerivastatin-M23 [periplasm]. cerivastatin-M23 diffusion extracellular to periplasm, no gene assigned.
- crotonobetaine [extracellular space] ⇌ crotonobetaine [periplasm]. crotonobetaine diffusion extracellular to periplasm, no gene assigned.
- crotonobetaine [cytosol] → crotonobetaine [periplasm]. Crotonobetaine transport, periplasmatic, no gene assigned.